De Novo Triacylglycerol Biosynthesis TG(14:1(9Z)/20:3(5Z,8Z,11Z)/24:1(15Z)) (SMP0020886, PW021761)

Organism: Homo sapiens
Category: Metabolic

Summary
A triglyceride (TG, triacylglycerol, TAG, or triacylglyceride) is an ester derived from glycerol and three fatty acids. Triglycerides are the main constituents of body fat in humans and other animals, as well as vegetable fat. They are also present in the blood to enable the bidirectional transference of adipose fat and blood glucose from the liver, and are a major component of human skin oils. (Wikipedia) De novo biosynthesis of triglycerides is also known as the phosphatidic acid pathway, and it is mainly associated with the liver and adipose tissue. All membrane-localized enzymes are coloured dark green in the image. First, dihydroxyacetone phosphate (or glycerone phosphate) from glycolysis is used by the cytosolic enzyme glycerol-3-phosphate dehydrogenase [NAD(+)] to synthesize sn-glycerol 3-phosphate. Second, the mitochondrial outer membrane enzyme glycerol-3-phosphate acyltransferase esterifies an acyl-group to the sn-1 position of sn-glycerol 3-phosphate to form 1-acyl-sn-glycerol 3-phosphate (lysophosphatidic acid or LPA). The next three steps are localized to the endoplasmic reticulum membrane. The enzyme 1-acyl-sn-glycerol-3-phosphate acyltransferase converts LPA into phosphatidic acid (1,2-diacyl-sn-glycerol 3-phosphate) by esterifying an acyl-group to the sn-2 position of the glycerol backbone. Next, magnesium-dependent phosphatidate phosphatase catalyzes the conversion of phosphatidic acid into diacylglycerol. Last, the enzyme diacylglycerol O-acyltransferase synthesizes triacylglycerol from diacylglycerol and a fatty acyl-CoA.

Steps
1. NADH + Dihydroxyacetone phosphate + Hydrogen Ion => NAD + Glycerol 3-phosphate; enzyme: Glycerol-3-phosphate dehydrogenase [NAD(+)], cytoplasmic (GPD1)
2. Myristoleoyl-CoA + Glycerol 3-phosphate => Coenzyme A + LPA(14:1(9Z)/0:0); enzyme: Glycerol-3-phosphate acyltransferase 1, mitochondrial (GPAM)
3. Meadoyl-CoA + LPA(14:1(9Z)/0:0) => Coenzyme A + PA(14:1(9Z)/20:3(5Z,8Z,11Z)); enzyme: 1-acyl-sn-glycerol-3-phosphate acyltransferase alpha (AGPAT1)
4. Water + PA(14:1(9Z)/20:3(5Z,8Z,11Z)) => DG(14:1(9Z)/20:3(5Z,8Z,11Z)/0:0) + Phosphate; enzyme: Phosphatidate phosphatase LPIN1 (LPIN1)
5. Nervonoyl-CoA + DG(14:1(9Z)/20:3(5Z,8Z,11Z)/0:0) => TG(14:1(9Z)/20:3(5Z,8Z,11Z)/24:1(15Z)) + Coenzyme A; enzyme: Diacylglycerol O-acyltransferase 1 (DGAT1)

Linked pathways
Glycolysis via Dihydroxyacetone phosphate

Proteins
Glycerol-3-phosphate acyltransferase 1, mitochondrial (GPAM, Q9HCL2); Glycerol-3-phosphate dehydrogenase [NAD(+)], cytoplasmic (GPD1, P21695); 1-acyl-sn-glycerol-3-phosphate acyltransferase alpha (AGPAT1, Q99943); Diacylglycerol O-acyltransferase 1 (DGAT1, O75907); Phosphatidate phosphatase LPIN1 (LPIN1, Q14693)

Metabolites
Coenzyme A; DG(14:1(9Z)/20:3(5Z,8Z,11Z)/0:0); Dihydroxyacetone phosphate; Glycerol 3-phosphate; Hydrogen Ion; LPA(14:1(9Z)/0:0); Meadoyl-CoA; Myristoleoyl-CoA; NAD; NADH; Nervonoyl-CoA; PA(14:1(9Z)/20:3(5Z,8Z,11Z)); Phosphate; TG(14:1(9Z)/20:3(5Z,8Z,11Z)/24:1(15Z)); Water

References
PMID 18238778, PMID 21873652, PMID 16214399, PMID 8944226, PMID 24549054, PMID 7772607, PMID 14702039, PMID 17974005